One subsystem of Gut microbiome atlas model msp_0208, a genome-scale metabolic model of [Ruminococcus] sp. Marseille-P328 & Blautia sp. 2789STDY5608844 & sp. 2789STDY5608844 (metagenomic species pangenome msp_0208): 8 reactions.
The model file names no subsystems; reactions are grouped by the subsystem or pathway that their identifiers have in BiGG, VMH, KEGG or MetaCyc, so a group may be only a fragment of its pathway.

- NAD + Sorbitol ⇌ NADH + H+ + D-Fructose in the cytosol. D-Glucitol:NAD+ 2-oxidoreductase (EC 1.1.1.14, 1.1.1.15), no gene assigned.
- H+ + D-Fructose + Protein N-pros-phosphohistidine → D-fructose-1-phosphate + Protein histidine in the cytosol. Protein-N(pai)-phosphohistidine:sugar N(pai)-phosphotransferase (EC 2.7.1.69), no gene assigned.
- ATP + D-fructose-1-phosphate → ADP + D-fructose-1,6-bisphosphate in the cytosol. ATP:D-fructose-1-phosphate 6-phosphotransferase (EC 2.7.1.56), no gene assigned.
- D-fructose-1-phosphate → Glycerone-phosphate + D-Glyceraldehyde in the cytosol. D-Fructose 1-phosphate D-glyceraldehyde-3-phosphate-lyase (EC 4.1.2.13), no gene assigned.
- L-Fuculose1-phosphate ⇌ Glycerone-phosphate + L-Lactaldehyde in the cytosol. L-Fuculose-1-phosphate lactaldehyde-lyase (EC 4.1.2.17), no gene assigned.
- L-Rhamnulose 1-phosphate ⇌ Glycerone-phosphate + L-Lactaldehyde in the cytosol. L-Rhamnulose-1-phosphate lactaldehyde-lyase (EC 4.1.2.19), no gene assigned.
- ATP + L-Rhamnulose ⇌ ADP + L-Rhamnulose 1-phosphate in the cytosol. ATP:L-rhamnulose 1-phosphotransferase (EC 2.7.1.5), no gene assigned.
- L-Fucose ⇌ L-Fuculose in the cytosol. L-Fucose ketol-isomerase (EC 5.3.1.25), no gene assigned.

Subsystem: Fructose and mannose metabolism